Amino Acid Metabolism in Pantoea dispersa
Subsystem of Pantoea.dispersa_9_model (LanCong07/maize), a genome-scale metabolic model of Pantoea dispersa. It holds 6 reactions.
The model file names no subsystems; reactions are grouped by the subsystem or pathway that their identifiers have in BiGG, VMH, KEGG or MetaCyc, so a group may be only a fragment of its pathway.

reaction | equation | compartment | EC | gene rule | PMID
ACLS_b: Acetolactate synthase | (S)-2-Acetolactate + Thiamine diphosphate ⇌ Hydroxy ethyl Thiamin diphosphate + Pyruvate | cytosol | 2.2.1.6 | - | -
ASAD_1: Aspartate-semialdehyde dehydrogenase | 4-Phospho-L-aspartate + NADPH + H+ ⇌ L-Aspartate 4-semialdehyde + NADP+ + Phosphate | cytosol | - | - | -
DHQS_2: 3-dehydroquinate synthase | 2-Dehydro-3-deoxy-D-arabino-heptonate 7-phosphate → 3-Dehydroquinate + Phosphate | cytosol | - | - | -
HISTP_1: Histidinol-phosphatase | H2O + L-Histidinol phosphate → L-Histidinol + Phosphate | cytosol | - | - | -
MHPGLUT2: 5-methyltetrahydropteroyltriglutamate methyltransferase | S-Adenosyl-L-homocysteine + H+ + 5 Methyltetrahydropteroyltri L glutamate C25H36N8O12 ⇌ S-Adenosyl-L-methionine + Tetrahydropteroyltri L glutamate C24H34N8O12 | cytosol | - | - | -
PRATPP_1: Phosphoribosyl-ATP pyrophosphatase | H2O + 1-(5-Phosphoribosyl)-ATP → Diphosphate + 1-(5-Phosphoribosyl)-AMP + H+ | cytosol | - | - | -